Organism: Mus musculus
Category: Metabolic

Description:
A triglyceride (TG, triacylglycerol, TAG, or triacylglyceride) is an ester derived from glycerol and three fatty acids. Triglycerides are the main constituents of body fat in humans and other animals, as well as vegetable fat. They are also present in the blood to enable the bidirectional transference of adipose fat and blood glucose from the liver, and are a major component of human skin oils (Wikipedia). De novo biosynthesis of triglycerides is also known as the phosphatidic acid pathway, and it is mainly associated with the liver and adipose tissue. All membrane-localized enzymes are coloured dark green in the image. First, dihydroxyacetone phosphate (or glycerone phosphate) from glycolysis is used by the cytosolic enzyme glycerol-3-phosphate dehydrogenase [NAD(+)] to synthesize sn-glycerol 3-phosphate. Second, the mitochondrial outer membrane enzyme glycerol-3-phosphate acyltransferase esterifies an acyl-group to the sn-1 position of sn-glycerol 3-phosphate to form 1-acyl-sn-glycerol 3-phosphate (lysophosphatidic acid or LPA). The next three steps are localized to the endoplasmic reticulum membrane. The enzyme 1-acyl-sn-glycerol-3-phosphate acyltransferase converts LPA into phosphatidic acid (1,2-diacyl-sn-glycerol 3-phosphate) by esterifying an acyl-group to the sn-2 position of the glycerol backbone. Next, magnesium-dependent phosphatidate phosphatase catalyzes the conversion of phosphatidic acid into diacylglycerol. Last, the enzyme diacylglycerol O-acyltransferase synthesizes triacylglycerol from diacylglycerol and a fatty acyl-CoA.

Proteins:
Diacylglycerol O-acyltransferase 1 (Dgat1, Q9Z2A7); Glycerol-3-phosphate acyltransferase 1, mitochondrial (Gpam, Q61586); Phosphatidate phosphatase LPIN1 (Lpin1, Q91ZP3); 1-acyl-sn-glycerol-3-phosphate acyltransferase beta (Agpat2, Q8K3K7); Glycerol-3-phosphate dehydrogenase [NAD(+)], cytoplasmic (Gpd1, P13707)

Metabolites:
Coenzyme A; DG(i-20:0/16:0/0:0); Dihydroxyacetone phosphate; Glycerol 3-phosphate; Hydrogen Ion; Isododecanoyl-CoA; Isoeicosanoyl-CoA; LPA(i-20:0/0:0); NAD; NADH; PA(i-20:0/16:0); Palmityl-CoA; Phosphate; TG(i-20:0/16:0/i-12:0); Water

Reactions:
1. NADH + Dihydroxyacetone phosphate + Hydrogen Ion => NAD + Glycerol 3-phosphate; enzyme: Glycerol-3-phosphate dehydrogenase [NAD(+)], cytoplasmic (Gpd1)
2. Isoeicosanoyl-CoA + Glycerol 3-phosphate => Coenzyme A + LPA(i-20:0/0:0); enzyme: Glycerol-3-phosphate acyltransferase 1, mitochondrial (Gpam)
3. Transport: LPA(i-20:0/0:0) [Mitochondrial Outer Membrane] => LPA(i-20:0/0:0) [Endoplasmic Reticulum Membrane]
4. LPA(i-20:0/0:0) + Palmityl-CoA => Coenzyme A + PA(i-20:0/16:0); enzyme: 1-acyl-sn-glycerol-3-phosphate acyltransferase beta (Agpat2)
5. PA(i-20:0/16:0) + Water => DG(i-20:0/16:0/0:0) + Phosphate; enzyme: Phosphatidate phosphatase LPIN1 (Lpin1)
6. Isododecanoyl-CoA + DG(i-20:0/16:0/0:0) => Coenzyme A + TG(i-20:0/16:0/i-12:0); enzyme: Diacylglycerol O-acyltransferase 1 (Dgat1)

Linked pathways:
Glycolysis via Dihydroxyacetone phosphate

Pathway: De Novo Triacylglycerol Biosynthesis TG(i-20:0/16:0/i-12:0) (SMP0103786, PW104826)